AGORA2 Escherichia coli 99 0816: Cholesterol metabolism
Organism: Escherichia coli 99 0816
5 reactions and 6 genes.

1. Dimethylallyltranstransferase (DMATT), EC 2.5.1.1
   Dimethylallyl diphosphate + Isopentenyl diphosphate -> Geranyl diphosphate + Diphosphate  (cytosol)
   Genes: unknown genes and (BC70_RS06270 or WP_001047341.1) and (WP_000347215.1 or BC70_RS21360)

2. Geranyltranstransferase (GRTT), EC 2.5.1.10
   Geranyl diphosphate + Isopentenyl diphosphate -> Farnesyl diphosphate + Diphosphate  (cytosol)
   Genes: ((BC70_RS21360 or WP_000347215.1) and (WP_001047341.1 or BC70_RS06270) and unknown genes or (WP_000347215.1 or BC70_RS21360)

3. Farnesyltranstransferase (FRTT), EC 2.5.1.29
   Farnesyl diphosphate + Isopentenyl diphosphate -> 2-trans,6-trans,10-trans-geranylgeranyl diphosphate(3-) + Diphosphate  (cytosol)
   Genes: WP_001047341.1 or BC70_RS06270

4. Farnesyltranstransferase (Trans, Trans, Cis-Geranylgeranyl Diphosphate-Generating) (FT), EC 2.5.1.-
   Farnesyl diphosphate + Isopentenyl diphosphate -> Diphosphate + trans,trans,cis-Geranylgeranyl diphosphate  (cytosol)
   Genes: BC70_RS22725

5. Squalene epoxidase (nad[c]) (SQLE)
   H+ + NADH + O2 + squalene -> (S)-2,3-epoxysqualene + H2O + NAD+  (cytosol)
   Genes: WP_000649829.1